AGORA2 Escherichia coli KTE48: Tyrosine metabolism
Organism: Escherichia coli KTE48
18 reactions and 29 genes.

reaction | equation | compartment | EC | gene rule | PMID
3, 4-Dihydroxyphenylethyleneglycol:NAD+ Oxidoreductase | 3,4-Dihydroxymandelaldehyde + H+ + NADH <=> 3,4-Dihydroxyphenylethyleneglycol + NAD+ | cytosol | 1.1.1.1 | A1S5_RS17515 or A1S5_RS11510 or A1S5_RS12790 or WP_000737339.1 or A1S5_RS01060 or WP_001386983.1 or A1S5_RS19750 | -
3-Hydroxyphenylacetate,NADH:oxygen oxidoreductase (3-hydroxylating) | 3-Hydroxyphenylacetate + H+ + NADH + O2 => (3,4-dihydroxyphenyl)acetate + H2O + NAD+ | cytosol | 1.14.13.3 | A1S5_RS19440 | -
3,4-dihydroxyphenylacetate 2,3-dioxygenase | (3,4-dihydroxyphenyl)acetate + O2 => 5-Carboxymethyl-2-hydroxymuconate semialdehyde + H+ | cytosol | 1.13.11.15 | (A1S5_RS19410 or WP_000516990.1) or (WP_000516990.1 or A1S5_RS19410) | -
4 carboxy 2 hydroxymuconate 6 semialdehyde dehydrogenase | 5-Carboxymethyl-2-hydroxymuconate semialdehyde + H2O + NAD+ => 5-Carboxymethyl-2-hydroxymuconate + 2 H+ + NADH | cytosol | 1.1.1.312 | A1S5_RS19405 or WP_000757512.1 | -
5 carboxymethyl 2 hydroxymuconate delta isomerase | 5-Carboxymethyl-2-hydroxymuconate <=> 5-Carboxy-2-oxohept-3-enedioate | cytosol | 5.3.3.10 | A1S5_RS19415 | -
5 carboxy 2 oxohept 3 enedioate decarboxylation | 5-Carboxy-2-oxohept-3-enedioate + H+ => 2-Hydroxyhepta-2-4-dienedioate + CO2 | cytosol | 4.1.1.68 | A1S5_RS19400 | -
2-hydroxyhepta-2,4-diene-1,7-dioate isomerase | 2-Hydroxyhepta-2-4-dienedioate <=> 2-Oxohept-3-ene-1,7-dioate | cytosol | 4.1.1.68 | WP_000679094.1 or A1S5_RS19400 | -
2-oxo-hept-3-ene-1,7-dioate hydratase | 2-Oxohept-3-ene-1,7-dioate + H2O => 2,4-Dihydroxyhept-2-enedioate | cytosol | 4.2.1.- | A1S5_RS19420 or WP_000459750.1 | -
2,4-dihydroxyhept-2-ene-1,7-dioic acid aldolase | 2,4-Dihydroxyhept-2-enedioate => Pyruvate + Succinic semialdehyde | cytosol | 4.1.2.52 | A1S5_RS19425 | -
Arogenate dehydrogenase (NAD+) | L-Arogenate + NAD+ <=> CO2 + NADH + L-tyrosine | cytosol | 1.3.1.43 | 1182655.3.3611_10_23.peg | -
2-iminoacetate synthase | S-Adenosyl-L-methionine + NADPH + L-tyrosine <=> 5-Deoxyadenosine + H+ + Iminoglycine + L-methionine + NADP+ + p-Cresol | cytosol | - | 1182655.3.432.peg | -
Tyrosine Transaminase | 2-Oxoglutarate + L-tyrosine <=> 3-(4-hydroxyphenyl)pyruvate + L-glutamate | cytosol | 2.6.1.1, 2.6.1.5, 2.6.1.57, 2.6.1.9 | 1182655.3.1846_21.peg or 1182655.3.3065_20.peg or 1182655.3.505_16.peg or 1182655.3.784_21.peg | -
4-Hydroxyphenylpyruvate:oxygen oxidoreductase (decarboxylating) | 2 3-(4-hydroxyphenyl)pyruvate + O2 => 2 4-hydroxyphenylacetate + 2 CO2 | cytosol | - | WP_000815352.1 | -
4-hydroxyphenylacetate,nadh[c]:oxygen oxidoreductase (3-hydroxylating) | 4-hydroxyphenylacetate + H+ + NADH + O2 => (3,4-dihydroxyphenyl)acetate + H2O + NAD+ | cytosol | 1.14.13.3 | A1S5_RS19440 | -
3-Maleylpyruvate cis-trans-isomerase | Maleylpyruvate <=> 3-Fumarylpyruvate | cytosol | - | WP_000861334.1 or WP_000969376.1 | -
prephenate dehydrogenase | NAD+ + Prephenate => 3-(4-hydroxyphenyl)pyruvate + CO2 + NADH | cytosol | 1.3.1.12 | 1182655.3.3611_10_23.peg | -
PrephenateNADP+ oxidoreductase(decarboxylating) | NADP+ + Prephenate => 3-(4-hydroxyphenyl)pyruvate + CO2 + NADPH | cytosol | 1.3.1.13 | A1S5_RS06010 | -
Tyramine:Oxygen Oxidoreductase (Deaminating) (Flavin-Containing) (Cytosol) | H2O + O2 + Tyramine => (4-hydroxyphenyl)acetaldehyde + Hydrogen peroxide + Ammonium | cytosol | 1.4.3.21, 1.4.3.4, 1.4.9.2, 1.4.99.4 | A1S5_RS11950 | -

Genes: 1182655.3.432.peg, A1S5_RS17515, A1S5_RS11510, A1S5_RS12790, WP_000737339.1, A1S5_RS01060, WP_001386983.1, A1S5_RS19750, WP_000815352.1, A1S5_RS19440, A1S5_RS19405, WP_000757512.1, A1S5_RS19400, A1S5_RS19415, A1S5_RS19425, A1S5_RS19410, WP_000516990.1, WP_000679094.1, 1182655.3.3611_10_23.peg, WP_000861334.1, WP_000969376.1, A1S5_RS19420, WP_000459750.1, A1S5_RS06010, A1S5_RS11950, 1182655.3.1846_21.peg, 1182655.3.3065_20.peg, 1182655.3.505_16.peg, 1182655.3.784_21.peg